Fatty acid metabolism - Corynebacterium macginleyi
KEGG pathway cmf01212
Organism: Corynebacterium macginleyi (Prokaryotes > Bacteria > Actinomycetota > Corynebacterium)
Derived from the reference map by orthology, which does not show that the pathway is active here.
Class: Pathway map

[Reactions]
* Acetyl-CoA => Malonyl-CoA. ATP + Acetyl-CoA + HCO3- <=> ADP + Orthophosphate + Malonyl-CoA (R00742, EC 6.4.1.2). Catalysed by acetyl-CoA/propionyl-CoA/long-chain acyl-CoA carboxylase, biotin carboxylase, biotin carboxyl carrier protein: GWO64_009265, GWO64_009745.
* Hexadecanoic acid => Palmitoyl-CoA. ATP + Hexadecanoic acid + CoA <=> AMP + Palmitoyl-CoA + Diphosphate (R01280, EC 6.2.1.3). Catalysed by long-chain-fatty-acid---CoA ligase: GWO64_001430, GWO64_001435, GWO64_001445, GWO64_003510.

[Modules complete in this genome]
* beta-Oxidation, acyl-CoA synthesis (M00086)
